One subsystem of AGORA2 Romboutsia nov ERR1022466, a genome-scale metabolic model of Romboutsia nov ERR1022466, version 2.01: 10 reactions and 7 genes.

1. Cytosine Deaminase, EC 3.5.4.1
   cytosine + Water + proton => Ammonium + uracil  (cytosol)
   Genes: ERR1022466.contigs.RAST.CDS.2383

2. Pyrimidine-Nucleoside Phosphorylase (Uracil), EC 2.4.2.2, 2.4.2.3
   hydrogenphosphate + Uridine <=> alpha-D-Ribose 1-phosphate + uracil  (cytosol)
   Genes: ERR1022466.contigs.RAST.CDS.1463

3. pyrimidine nucleoside phosphorylase cytosine, EC 2.4.2.2
   cytosine + alpha-D-Ribose 1-phosphate <=> Cytidine + hydrogenphosphate  (cytosol)
   Genes: ERR1022466.contigs.RAST.CDS.1463

4. Cytidine Deaminase, EC 3.5.4.5
   Cytidine + Water + proton => Ammonium + Uridine  (cytosol)
   Genes: ERR1022466.contigs.RAST.CDS.2170

5. DCMP Deaminase, EC 3.5.4.12
   dCMP + Water + proton <=> dUMP + Ammonium  (cytosol)
   Genes: ERR1022466.contigs.RAST.CDS.3053

6. 5-Nucleotidase (dUMP), EC 3.1.3.5, 3.1.3.89
   dUMP + Water => Deoxyuridine + hydrogenphosphate  (cytosol)
   Genes: ERR1022466.contigs.RAST.CDS.3054

7. Deoxycytidine Deaminase, EC 3.5.4.5
   Deoxycytidine + Water + proton => Deoxyuridine + Ammonium  (cytosol)
   Genes: ERR1022466.contigs.RAST.CDS.2170

8. DUTP Diphosphatase, EC 3.6.1.-, 3.6.1.23, 3.6.1.9
   dUTP + Water => dUMP + proton + Diphosphate  (cytosol)
   Genes: ERR1022466.contigs.RAST.CDS.2678

9. 5-Methylcytosine aminohydrolase, EC 3.5.4.1
   5-Methylcytosine + Water + proton => Ammonium + Thymine  (cytosol)
   Genes: ERR1022466.contigs.RAST.CDS.2383

10. P1,P4-Bis(5-nucleosyl)-tetraphosphate nucleotidohydrolase, EC 3.6.1.17
   Water + P1,P4-Bis(5-uridyl) tetraphosphate; UppppU <=> 2 proton + UMP + UTP  (cytosol)
   Genes: ERR1022466.contigs.RAST.CDS.2179

Subsystem: Pyrimidine catabolism